TYROSINE METABOLISM in an organism or community that the file does not name
Subsystem of reduced_model (LewisLabUCSD/iCHO3K), a genome-scale metabolic model of an organism or community that the file does not name. It holds 21 reactions and 34 genes.

1. tyrosine transaminase (TYRTA), EC 2.6.1.1, 2.6.1.5, 2.6.1.57
   2-Oxoglutarate + L-tyrosine ⇌ L-glutamate(1-) + 3-(4-hydroxyphenyl)pyruvate  (cytosol)
   Genes: (100762297) or (100750547)

2. 4-Hydroxyphenylpyruvate:oxygen oxidoreductase (34HPPOR), EC 1.13.11.27
   O2 + 3-(4-hydroxyphenyl)pyruvate → CO2 + homogentisate  (cytosol)
   Genes: 100768220

3. Homogentisate:oxygen 1,2-oxidoreductase (decyclizing) (HGNTOR), EC 1.13.11.5
   O2 + homogentisate → H+ + 4-maleylacetoacetate  (cytosol)
   Genes: 100762426

4. maleylacetoacetate isomerase (MACACIr)
   4-maleylacetoacetate ⇌ 4-fumarylacetoacetate(2-)  (cytosol)
   Genes: 100764455

5. fumarylacetoacetase (FUMAC), EC 3.7.1.2
   H2O + 4-fumarylacetoacetate(2-) → H+ + acetoacetate + Fumarate  (cytosol)
   Genes: 100757944

6. tyrosine transaminase, mitochondrial (TYRTAm)
   2-Oxoglutarate + L-tyrosine ⇌ L-glutamate(1-) + 3-(4-hydroxyphenyl)pyruvate  (mitochondrion)
   Genes: (100754678) or (100762838)

7. tyrosine 3-monooxygenase (TYR3MO2)
   O2 + L-tyrosine + 5,6,7,8-tetrahydrobiopterin → L-dopa + 4a-hydroxytetrahydrobiopterin  (cytosol)
   Genes: 100760127

8. 3-Hydroxy-L-tyrosine carboxy-lyase (3HLYTCL), EC 4.1.1.28
   H+ + L-dopa → CO2 + dopaminium(1+)  (cytosol)
   Genes: 100761742

9. dopamine beta-monooxygenase (DOPABMO), EC 1.14.17.1
   O2 + L-ascorbate + dopaminium(1+) → H2O + Norepinephrine + dehydroascorbic acid  (cytosol)
   Genes: (100758693) or (100761411)

10. 4-[(1R)-2-Amino-1-hydroxyethyl]-1,2-benzenediol:oxygen oxidoreductase(deaminating)(flavin-containing) (41R2A1H12BOOX), EC 1.4.3.4
   O2 + H2O + Norepinephrine → Ammonium + Hydrogen peroxide + 3,4-Dihydroxymandelaldehyde  (cytosol)
   Genes: (100760815) or (100759648)

11. 3,4-Dihydroxyphenylethyleneglycol:NAD+ oxidoreductase (34DHOXPEGOX), EC 1.1.1.1
   H+ + NADH(2-) + 3,4-Dihydroxymandelaldehyde ⇌ NAD(1-) + 3,4-Dihydroxyphenylethyleneglycol  (cytosol)
   Genes: (100760081) or (100767633) or (100767929) or (100759594) or (100767061) or (100759210)

12. formaldehyde dehydrogenase (FALDH), EC 1.1.1.284, 1.2.1.1
   NAD(1-) + Reduced glutathione + formaldehyde ⇌ H+ + NADH(2-) + S-formylglutathionate(1-)  (cytosol)
   Genes: 100767929

13. S-Formylglutathione hydralase (SFGTH)
   H2O + S-formylglutathionate(1-) → H+ + Formate + Reduced glutathione  (cytosol)
   Genes: 100774799

14. noradrenaline N-methyltransferase (NORANMT), EC 2.1.1.28
   Norepinephrine + S-Adenosyl-L-methionine → H+ + S-Adenosyl-L-homocysteine + Adrenaline  (cytosol)
   Genes: 100768410

15. 4-[(1R)-1-Hydroxy-2-(methylamino)ethyl]-1,2-benzenediol:oxygen oxidoreductase(deaminating)(flavin-containing) (41R1H2MAE12BOOX), EC 1.4.3.4
   O2 + H2O + Adrenaline → Hydrogen peroxide + 3,4-Dihydroxymandelaldehyde + methylammonium  (cytosol)
   Genes: (100760815) or (100759648)

16. Methylamine oxidase (MAOX), EC 1.4.3.21, 1.4.3.6
   O2 + H2O + methylammonium → Ammonium + Hydrogen peroxide + formaldehyde  (cytosol)
   Genes: (100763954) or (100762635) or (100762926) or (100771382)

17. S-Adenosyl-L-methionine:catechol O-methyltransferase (SALMCOM2), EC 2.1.1.6
   S-Adenosyl-L-methionine + Adrenaline → H+ + S-Adenosyl-L-homocysteine + Metanephrine  (cytosol)
   Genes: 100762102

18. L-Tyrosine carboxy-lyase (TYRCBOX), EC 4.1.1.25, 4.1.1.28
   H+ + L-tyrosine → CO2 + tyraminium  (cytosol)
   Genes: 100761742

19. Tyramine:oxygen oxidoreductase(deaminating)(flavin-containing) (cytosol) (TYROXDAc), EC 1.4.3.21, 1.4.3.22, 1.4.3.4
   O2 + H2O + tyraminium → Ammonium + Hydrogen peroxide + (4-hydroxyphenyl)acetaldehyde  (cytosol)
   Genes: (100760815) or (100759648)

20. 4-Hydroxyphenylacetaldehyde:NADP+ oxidoreductase (4HOXPACDOX_NADP_)
   NADP(-3) + H2O + (4-hydroxyphenyl)acetaldehyde ⇌ 2 H+ + NADPH(-4) + 4-hydroxyphenylacetate  (cytosol)
   Genes: (100768227) or (100763332) or (100756470) or (100757371) or (100755596)

21. Hydrogen peroxide synthesis (NADPH dependent) (H2O2syn), EC 1.6.3.1
   O2 + H+ + NADPH(-4) → Hydrogen peroxide + NADP(-3)  (cytosol)
   Genes: (100764526) or (100774391)